KBase model GCF_001042595.1: Porphyrin and chlorophyll metabolism
Organism: Bifidobacterium dentium JCM 1195 = DSM 20436
18 reactions and 3 genes.
The model file names no subsystems; reactions are grouped by the subsystem or pathway that their identifiers have in BiGG, VMH, KEGG or MetaCyc, so a group may be only a fragment of its pathway.

1. L-Glutamate:tRNA(Glu) ligase (AMP-forming), EC 6.1.1.17, 6.1.1.24
   ATP + L-Glutamate + tRNA-Glu -> PPi + AMP + H+ + L-Glutamyl-tRNA-Glu  (cytosol)
   Genes: gltX [BBDE_RS01270]

2. Fe(II):oxygen oxidoreductase, EC 1.16.3.1
   O2 + 4 H+ + 4 Fe2+ <-> 2 H2O + 4 fe3  (cytosol)
   Genes: BBDE_RS00100

3. 5-aminolevulinate hydro-lyase (adding 5-aminolevulinate and cyclizing; porphobilinogen-forming), EC 4.2.1.24
   2 5-Aminolevulinate -> 2 H2O + H+ + Porphobilinogen  (cytosol)

4. porphobilinogen:(4-[2-carboxyethyl]-3-[carboxymethyl]pyrrol-2-yl)methyltransferase (hydrolysing), EC 2.5.1.61, 4.3.1.8
   H2O + 4 Porphobilinogen -> 4 NH3 + Hydroxymethylbilane  (cytosol)

5. Hydroxymethylbilane hydro-lyase(cyclizing), EC 4.2.1.75
   Hydroxymethylbilane -> H2O + UroporphyrinogenIII  (cytosol)

6. S-Adenosyl-L-methionine:uroporphyrin-III C-methyltransferase, EC 2.1.1.107
   2 S-Adenosyl-L-methionine + UroporphyrinogenIII -> 2 S-Adenosyl-homocysteine + H+ + Precorrin 2  (cytosol)

7. S-Adenosyl-L-methionine:uroporphyrin-III C-methyltransferase, EC 1.3.1.76
   NAD + Precorrin 2 -> NADH + 2 H+ + Sirohydrochlorin  (cytosol)

8. S-Adenosyl-L-methionine:uroporphyrin-III C-methyltransferase, EC 4.99.1.4
   Sirohydrochlorin + Fe2+ -> 2 H+ + Siroheme  (cytosol)

9. Uroporphyrinogen-III carboxy-lyase, EC 4.1.1.37
   4 H+ + UroporphyrinogenIII -> 4 CO2 + CoproporphyrinogenIII  (cytosol)

10. Coproporphyrinogen:oxygen oxidoreductase(decarboxylating), EC 1.3.3.3
   O2 + 2 H+ + CoproporphyrinogenIII <-> 2 H2O + 2 CO2 + ProtoporphyrinogenIX  (cytosol)
   Genes: hemW [BBDE_RS05225]

11. Protoporphyrinogen-IX:oxygen oxidoreductase, EC 1.3.3.4
   3 O2 + 2 ProtoporphyrinogenIX -> 6 H2O + 2 Protoporphyrin  (cytosol)

12. protoheme ferro-lyase (protoporphyrin-forming), EC 4.99.1.1
   Protoporphyrin + Fe2+ -> Heme + 2 H+  (cytosol)

13. Nicotinate-nucleotide:dimethylbenzimidazole phospho-D-ribosyltransferase, EC 2.4.2.21
   Nicotinate ribonucleotide + Dimethylbenzimidazole -> H+ + Niacin + alpha-Ribazole 5'-phosphate  (cytosol)

14. alpha-ribazole 5-phosphate phosphatase, EC 3.1.3.73
   H2O + alpha-Ribazole 5'-phosphate -> Phosphate + alpha-Ribazole  (cytosol)

15. Adenosylcobalamin 5'-phosphate synthase, EC 2.7.8.26
   alpha-Ribazole + Adenosylcobinamide-GDP -> H+ + GMP + Calomide  (cytosol)

16. ATP:cobinamide Cobeta-adenosyltransferase, EC 2.5.1.17
   ATP + H+ + Cobinamide -> Triphosphate + Adenosyl cobinamide  (cytosol)

17. Adenosyl cobinamide kinase, EC 2.7.1.156
   ATP + Adenosyl cobinamide -> ADP + H+ + Adenosyl cobinamide phosphate  (cytosol)

18. Adenosyl cobinamide phosphate guanyltransferase, EC 2.7.7.62
   GTP + Adenosyl cobinamide phosphate -> PPi + H+ + Adenosylcobinamide-GDP  (cytosol)